One subsystem of phe_o2 (SBRG/MetPath), a genome-scale metabolic model of Escherichia coli str. K-12 substr. MG1655: 19 reactions and 20 genes.

1. Aspartate kinase, EC 2.7.2.4
   L-Aspartate + ATP <-> 4-Phospho-L-aspartate + ADP  (cytosol)
   Genes: thrA or metL or lysC

2. Aspartate-semialdehyde dehydrogenase, EC 1.2.1.11
   L-Aspartate 4-semialdehyde + NADP+ + Phosphate <-> 4-Phospho-L-aspartate + H+ + NADPH  (cytosol)
   Genes: asd

3. L-allo-threonine dehydrogenase, EC 1.1.1.381
   L-Allo-threonine + NADP+ <-> L-2-Amino-3-oxobutanoate + H+ + NADPH  (cytosol)
   Genes: ydfG

4. L-2-amino-3-oxobutanoate decarboxylation (spontaneous), EC 1.1.1.381
   L-2-Amino-3-oxobutanoate + H+ -> Aminoacetone + CO2  (cytosol)
   Genes: none (spontaneous)

5. Aminopropanol dehydrogenase reversible, EC 1.1.1.75, 2.3.1.37
   Aminoacetone + H+ + NADH <-> 1-Aminopropan-2-ol + NAD+  (cytosol)
   Genes: gldA

6. Homoserine dehydrogenase (NADPH), EC 1.1.1.3
   L-Homoserine + NADP+ <-> L-Aspartate 4-semialdehyde + H+ + NADPH  (cytosol)
   Genes: metL or thrA

7. Dihydrodipicolinate synthase
   L-Aspartate 4-semialdehyde + Pyruvate -> 2,3-Dihydrodipicolinate + H+ + 2 H2O  (cytosol)
   Genes: dapA

8. Dihydrodipicolinate reductase (NADPH), EC 1.3.1.26
   2,3-Dihydrodipicolinate + H+ + NADPH -> NADP+ + 2,3,4,5-Tetrahydrodipicolinate  (cytosol)
   Genes: dapB

9. Tetrahydrodipicolinate succinylase, EC 2.3.1.117
   H2O + Succinyl-CoA + 2,3,4,5-Tetrahydrodipicolinate -> CoA + N-Succinyl-2-L-amino-6-oxoheptanedioate  (cytosol)
   Genes: dapD

10. Succinyldiaminopimelate transaminase, EC 2.6.1.17
   2-Oxoglutarate + N-Succinyl-LL-2,6-diaminoheptanedioate <-> L-Glutamate + N-Succinyl-2-L-amino-6-oxoheptanedioate  (cytosol)
   Genes: argD

11. Homoserine kinase, EC 2.7.1.39
   ATP + L-Homoserine -> ADP + H+ + O-Phospho-L-homoserine  (cytosol)
   Genes: thrB

12. Threonine synthase, EC 4.2.3.1
   H2O + O-Phospho-L-homoserine -> Phosphate + L-Threonine  (cytosol)
   Genes: thrC

13. Threonine aldolase
   L-Threonine -> Acetaldehyde + Glycine  (cytosol)
   Genes: glyA or ltaE

14. Phospho-L-threonine phosphatase (periplasmic), EC 3.1.3
   H2O + L-Threonine O-3-phosphate -> Phosphate + L-Threonine  (periplasm)
   Genes: aphA

15. Succinyl-diaminopimelate desuccinylase, EC 3.5.1.18
   H2O + N-Succinyl-LL-2,6-diaminoheptanedioate -> LL-2,6-Diaminoheptanedioate + Succinate  (cytosol)
   Genes: dapE

16. Diaminopimelate epimerase, EC 5.1.1.7
   LL-2,6-Diaminoheptanedioate <-> Meso-2,6-Diaminoheptanedioate  (cytosol)
   Genes: dapF

17. Diaminopimelate decarboxylase, EC 4.1.1.20
   Meso-2,6-Diaminoheptanedioate + H+ -> CO2 + L-Lysine  (cytosol)
   Genes: lysA

18. Lysine decarboxylase, EC 4.1.1.18
   H+ + L-Lysine -> 1,5-Diaminopentane + CO2  (cytosol)
   Genes: ldcC or cadA

19. L-allo-Threonine Aldolase
   L-Allo-threonine -> Acetaldehyde + Glycine  (cytosol)
   Genes: glyA or ltaE

Subsystem: Threonine and Lysine Metabolism